AGORA2 Escherichia coli PA33: Transport, periplasmatic (part 2 of 5)
Organism: Escherichia coli PA33
1129 reactions.

212. N-(4-Hydroxyphenyl)Propanamide Glucuronide (AM5 Glucuronide) diffusion extracellular to periplasm
   N-(4-Hydroxyphenyl)Propanamide Glucuronide (AM5 Glucuronide) [extracellular space] <-> N-(4-Hydroxyphenyl)Propanamide Glucuronide (AM5 Glucuronide) [periplasm]

213. Glucuronate transport in via proton symport N-(4-Hydroxyphenyl)Propanamide Glucuronide (AM5 Glucuronide), periplasmatic
   N-(4-Hydroxyphenyl)Propanamide Glucuronide (AM5 Glucuronide) [periplasm] + proton [periplasm] -> N-(4-Hydroxyphenyl)Propanamide Glucuronide (AM5 Glucuronide) [cytosol] + proton [cytosol]

214. beta-glucuronidase reaction product export N-(4-Hydroxyphenyl)Propanamide (AM5), periplasmatic
   N-(4-Hydroxyphenyl)Propanamide (AM5) [cytosol] -> N-(4-Hydroxyphenyl)Propanamide (AM5) [periplasm]

215. N-(4-Hydroxyphenyl)Propanamide (AM5) diffusion extracellular to periplasm
   N-(4-Hydroxyphenyl)Propanamide (AM5) [extracellular space] <-> N-(4-Hydroxyphenyl)Propanamide (AM5) [periplasm]

216. Desmethylnoralfentanil Glucuronide (AM6 Glucuronide) diffusion extracellular to periplasm
   Desmethylnoralfentanil Glucuronide (AM6 Glucuronide) [extracellular space] <-> Desmethylnoralfentanil Glucuronide (AM6 Glucuronide) [periplasm]

217. Glucuronate transport in via proton symport Desmethylnoralfentanil Glucuronide (AM6 Glucuronide), periplasmatic
   Desmethylnoralfentanil Glucuronide (AM6 Glucuronide) [periplasm] + proton [periplasm] -> Desmethylnoralfentanil Glucuronide (AM6 Glucuronide) [cytosol] + proton [cytosol]

218. beta-glucuronidase reaction product export Desmethylnoralfentanil (AM6), periplasmatic
   Desmethylnoralfentanil (AM6) [cytosol] -> Desmethylnoralfentanil (AM6) [periplasm]

219. Desmethylnoralfentanil (AM6) diffusion extracellular to periplasm
   Desmethylnoralfentanil (AM6) [extracellular space] <-> Desmethylnoralfentanil (AM6) [periplasm]

220. Carboxylamiodarone Glucuronide (M19) diffusion extracellular to periplasm
   Carboxylamiodarone Glucuronide (M19) [extracellular space] <-> Carboxylamiodarone Glucuronide (M19) [periplasm]

221. Glucuronate transport in via proton symport Carboxylamiodarone Glucuronide (M19), periplasmatic
   Carboxylamiodarone Glucuronide (M19) [periplasm] + proton [periplasm] -> Carboxylamiodarone Glucuronide (M19) [cytosol] + proton [cytosol]

222. beta-glucuronidase reaction product export Carboxylamiodarone (M12), periplasmatic
   Carboxylamiodarone (M12) [cytosol] -> Carboxylamiodarone (M12) [periplasm]

223. Carboxylamiodarone (M12) diffusion extracellular to periplasm
   Carboxylamiodarone (M12) [extracellular space] <-> Carboxylamiodarone (M12) [periplasm]

224. Amiodarone Glucuronide (M16) diffusion extracellular to periplasm
   Amiodarone Glucuronide (M16) [extracellular space] <-> Amiodarone Glucuronide (M16) [periplasm]

225. Glucuronate transport in via proton symport Amiodarone Glucuronide (M16), periplasmatic
   Amiodarone Glucuronide (M16) [periplasm] + proton [periplasm] -> Amiodarone Glucuronide (M16) [cytosol] + proton [cytosol]

226. beta-glucuronidase reaction product export Amiodarone, periplasmatic
   Amiodarone [cytosol] -> Amiodarone [periplasm]

227. Amiodarone diffusion extracellular to periplasm
   Amiodarone [extracellular space] <-> Amiodarone [periplasm]

228. Amantadine M6 Glucuronide diffusion extracellular to periplasm
   Amantadine M6 Glucuronide [extracellular space] <-> Amantadine M6 Glucuronide [periplasm]

229. Glucuronate transport in via proton symport Amantadine M6 Glucuronide, periplasmatic
   Amantadine M6 Glucuronide [periplasm] + proton [periplasm] -> Amantadine M6 Glucuronide [cytosol] + proton [cytosol]

230. beta-glucuronidase reaction product export Oxidation Product Of M3 M6, periplasmatic
   Oxidation Product Of M3 M6 [cytosol] -> Oxidation Product Of M3 M6 [periplasm]

231. Oxidation Product Of M3 M6 diffusion extracellular to periplasm
   Oxidation Product Of M3 M6 [extracellular space] <-> Oxidation Product Of M3 M6 [periplasm]

232. 4-Aminobenzoylglycine Glucuronide diffusion extracellular to periplasm
   4-Aminobenzoylglycine Glucuronide [extracellular space] <-> 4-Aminobenzoylglycine Glucuronide [periplasm]

233. Glucuronate transport in via proton symport 4-Aminobenzoylglycine Glucuronide, periplasmatic
   4-Aminobenzoylglycine Glucuronide [periplasm] + proton [periplasm] -> 4-Aminobenzoylglycine Glucuronide [cytosol] + proton [cytosol]

234. beta-glucuronidase reaction product export 4-Aminobenzoylglycine, periplasmatic
   4-Aminobenzoylglycine [cytosol] -> 4-Aminobenzoylglycine [periplasm]

235. 4-Aminobenzoylglycine diffusion extracellular to periplasm
   4-Aminobenzoylglycine [extracellular space] <-> 4-Aminobenzoylglycine [periplasm]

236. 7-Amino Nitrozepam diffusion extracellular to periplasm
   7-Amino Nitrozepam [extracellular space] <-> 7-Amino Nitrozepam [periplasm]

237. L-arabinose diffusion extracellular to periplasm
   L-arabinose [extracellular space] <-> L-arabinose [periplasm]

238. L-arabinose transport via ABC system, periplasmatic, EC 3.6.3.17
   L-arabinose [periplasm] + ATP [cytosol] + Water [cytosol] -> ADP [cytosol] + L-arabinose [cytosol] + proton [cytosol] + hydrogenphosphate [cytosol]

239. Arbutin diffusion extracellular to periplasm
   Arbutin [extracellular space] <-> Arbutin [periplasm]

240. arbutin transport via PEP:Pyr PTS, periplasmatic
   Arbutin [periplasm] + Phosphoenolpyruvate [cytosol] -> Arbutin 6-phosphate [cytosol] + Pyruvate [cytosol]

241. L-arginine diffusion extracellular to periplasm
   L-arginine [extracellular space] <-> L-arginine [periplasm]

242. Y+Lat2 Utilized Transport, periplasmatic
   L-arginine [periplasm] + Ornithine [cytosol] <-> L-arginine [cytosol] + Ornithine [periplasm]

243. ornithine transport via ABC system, periplasmatic, EC 3.6.3.21
   ATP [cytosol] + Water [cytosol] + Ornithine [periplasm] -> ADP [cytosol] + proton [cytosol] + Ornithine [cytosol] + hydrogenphosphate [cytosol]

244. putrescine/ornithine antiporter, periplasmatic
   Ornithine [cytosol] + Putrescine [periplasm] <-> Ornithine [periplasm] + Putrescine [cytosol]

245. Ornithine diffusion extracellular to periplasm
   Ornithine [extracellular space] <-> Ornithine [periplasm]

246. putrescine excretion (cytosol to extracellular), periplasmatic
   Putrescine [cytosol] -> Putrescine [periplasm]

247. Putrescine-ABC transport, periplasmatic, EC 3.6.3.31
   ATP [cytosol] + Water [cytosol] + Putrescine [periplasm] -> ADP [cytosol] + proton [cytosol] + hydrogenphosphate [cytosol] + Putrescine [cytosol]

248. putrescine transport in via proton symport, periplasmatic
   proton [periplasm] + Putrescine [periplasm] -> proton [cytosol] + Putrescine [cytosol]

249. Putrescine diffusion extracellular to periplasm
   Putrescine [extracellular space] <-> Putrescine [periplasm]

250. L-asparagine diffusion extracellular to periplasm
   L-asparagine [extracellular space] <-> L-asparagine [periplasm]

251. L-asparagine reversible transport via proton symport, periplasmatic
   L-asparagine [periplasm] + proton [periplasm] <-> L-asparagine [cytosol] + proton [cytosol]

252. arsenite diffusion extracellular to periplasm
   arsenite [extracellular space] <-> arsenite [periplasm]

253. arsenite transport via diffusion, periplasmatic
   arsenite [periplasm] <-> arsenite [cytosol]

254. arsenate diffusion extracellular to periplasm
   arsenate [extracellular space] <-> arsenate [periplasm]

255. Arsenate transport via permease, periplasmatic
   arsenate [periplasm] <-> arsenate [cytosol]

256. L-aspartate diffusion extracellular to periplasm
   L-aspartate [extracellular space] <-> L-aspartate [periplasm]

257. L-aspartate transport via ABC system, periplasmatic, EC 3.6.3.21
   L-aspartate [periplasm] + ATP [cytosol] + Water [cytosol] -> ADP [cytosol] + L-aspartate [cytosol] + proton [cytosol] + hydrogenphosphate [cytosol]

258. Aspartate transport via proton symport (2 H) irreversible, periplasmatic
   L-aspartate [periplasm] + 2 proton [periplasm] -> L-aspartate [cytosol] + 2 proton [cytosol]

259. L-asparate transport via proton symport (3 H), periplasmatic
   L-aspartate [periplasm] + 3 proton [periplasm] -> L-aspartate [cytosol] + 3 proton [cytosol]

260. beta-glucuronidase reaction product export atorvastatin-acid, periplasmatic
   atorvastatin-acid [cytosol] -> atorvastatin-acid [periplasm]

261. atorvastatin-acid diffusion extracellular to periplasm
   atorvastatin-acid [extracellular space] <-> atorvastatin-acid [periplasm]

262. atorvastatin-acyl-glucuronide / G2 diffusion extracellular to periplasm
   atorvastatin-acyl-glucuronide / G2 [extracellular space] <-> atorvastatin-acyl-glucuronide / G2 [periplasm]

263. Glucuronate transport in via proton symport atorvastatin-acyl-glucuronide / G2, periplasmatic
   atorvastatin-acyl-glucuronide / G2 [periplasm] + proton [periplasm] -> atorvastatin-acyl-glucuronide / G2 [cytosol] + proton [cytosol]

264. atorvastatin-ether-glucuronide -G1 diffusion extracellular to periplasm
   atorvastatin-ether-glucuronide -G1 [extracellular space] <-> atorvastatin-ether-glucuronide -G1 [periplasm]

265. Glucuronate transport in via proton symport atorvastatin-ether-glucuronide -G1, periplasmatic
   atorvastatin-ether-glucuronide -G1 [periplasm] + proton [periplasm] -> atorvastatin-ether-glucuronide -G1 [cytosol] + proton [cytosol]

266. atorvastatin-lactone-ether-glucuronide / G3 diffusion extracellular to periplasm
   atorvastatin-lactone-ether-glucuronide / G3 [extracellular space] <-> atorvastatin-lactone-ether-glucuronide / G3 [periplasm]

267. Glucuronate transport in via proton symport atorvastatin-lactone-ether-glucuronide / G3, periplasmatic
   atorvastatin-lactone-ether-glucuronide / G3 [periplasm] + proton [periplasm] -> atorvastatin-lactone-ether-glucuronide / G3 [cytosol] + proton [cytosol]

268. beta-glucuronidase reaction product export atorvastatin-lactone, periplasmatic
   atorvastatin-lactone [cytosol] -> atorvastatin-lactone [periplasm]

269. atorvastatin-lactone diffusion extracellular to periplasm
   atorvastatin-lactone [extracellular space] <-> atorvastatin-lactone [periplasm]

270. Bis-(P-Hydroxy-Phenyl)-Pyridyl-2-Methane Glucuronide diffusion extracellular to periplasm
   Bis-(P-Hydroxy-Phenyl)-Pyridyl-2-Methane Glucuronide [extracellular space] <-> Bis-(P-Hydroxy-Phenyl)-Pyridyl-2-Methane Glucuronide [periplasm]

271. Glucuronate transport in via proton symport Bis-(P-Hydroxy-Phenyl)-Pyridyl-2-Methane Glucuronide, periplasmatic
   Bis-(P-Hydroxy-Phenyl)-Pyridyl-2-Methane Glucuronide [periplasm] + proton [periplasm] -> Bis-(P-Hydroxy-Phenyl)-Pyridyl-2-Methane Glucuronide [cytosol] + proton [cytosol]

272. beta-glucuronidase reaction product export (Bis-(P-Hydroxyphenyl)-Pyridyl-2-Methane, periplasmatic
   (Bis-(P-Hydroxyphenyl)-Pyridyl-2-Methane [cytosol] -> (Bis-(P-Hydroxyphenyl)-Pyridyl-2-Methane [periplasm]

273. (Bis-(P-Hydroxyphenyl)-Pyridyl-2-Methane diffusion extracellular to periplasm
   (Bis-(P-Hydroxyphenyl)-Pyridyl-2-Methane [extracellular space] <-> (Bis-(P-Hydroxyphenyl)-Pyridyl-2-Methane [periplasm]

274. beta-glucuronidase reaction product export BILR 355, periplasmatic
   BILR 355 [cytosol] -> BILR 355 [periplasm]

275. BILR 355 diffusion extracellular to periplasm
   BILR 355 [extracellular space] <-> BILR 355 [periplasm]

276. BILR M10 diffusion extracellular to periplasm
   BILR M10 [extracellular space] <-> BILR M10 [periplasm]

277. Glucuronate transport in via proton symport BILR M10, periplasmatic
   BILR M10 [periplasm] + proton [periplasm] -> BILR M10 [cytosol] + proton [cytosol]

278. BILR M12 diffusion extracellular to periplasm
   BILR M12 [extracellular space] <-> BILR M12 [periplasm]

279. Glucuronate transport in via proton symport BILR M12, periplasmatic
   BILR M12 [periplasm] + proton [periplasm] -> BILR M12 [cytosol] + proton [cytosol]

280. beta-glucuronidase reaction product export BILR M14, periplasmatic
   BILR M14 [cytosol] -> BILR M14 [periplasm]

281. BILR M14 diffusion extracellular to periplasm
   BILR M14 [extracellular space] <-> BILR M14 [periplasm]

282. BILR M15 diffusion extracellular to periplasm
   BILR M15 [extracellular space] <-> BILR M15 [periplasm]

283. Glucuronate transport in via proton symport BILR M15, periplasmatic
   BILR M15 [periplasm] + proton [periplasm] -> BILR M15 [cytosol] + proton [cytosol]

284. BILR M16 diffusion extracellular to periplasm
   BILR M16 [extracellular space] <-> BILR M16 [periplasm]

285. Glucuronate transport in via proton symport BILR M16, periplasmatic
   BILR M16 [periplasm] + proton [periplasm] -> BILR M16 [cytosol] + proton [cytosol]

286. beta-glucuronidase reaction product export BILR M7, periplasmatic
   BILR M7 [cytosol] -> BILR M7 [periplasm]

287. BILR M7 diffusion extracellular to periplasm
   BILR M7 [extracellular space] <-> BILR M7 [periplasm]

288. Bosentan Glucuronide diffusion extracellular to periplasm
   Bosentan Glucuronide [extracellular space] <-> Bosentan Glucuronide [periplasm]

289. Glucuronate transport in via proton symport Bosentan Glucuronide, periplasmatic
   Bosentan Glucuronide [periplasm] + proton [periplasm] -> Bosentan Glucuronide [cytosol] + proton [cytosol]

290. beta-glucuronidase reaction product export Bosentan, periplasmatic
   Bosentan [cytosol] -> Bosentan [periplasm]

291. Bosentan diffusion extracellular to periplasm
   Bosentan [extracellular space] <-> Bosentan [periplasm]

292. Biotin diffusion extracellular to periplasm
   Biotin [extracellular space] <-> Biotin [periplasm]

293. Biotin uptake via permease (reversible), periplasmatic
   Biotin [periplasm] <-> Biotin [cytosol]

294. butanesulfonate diffusion extracellular to periplasm
   butanesulfonate [extracellular space] <-> butanesulfonate [periplasm]

295. butanesulfonate transport via ABC system, periplasmatic
   ATP [cytosol] + butanesulfonate [periplasm] + Water [cytosol] -> ADP [cytosol] + butanesulfonate [cytosol] + proton [cytosol] + hydrogenphosphate [cytosol]

296. Benzamide transport via proton symport, periplasm
   Benzamide [periplasm] + proton [periplasm] <-> Benzamide [cytosol] + proton [cytosol]

297. Benzoic Acid Glucuronide diffusion extracellular to periplasm
   Benzoic Acid Glucuronide [extracellular space] <-> Benzoic Acid Glucuronide [periplasm]

298. Glucuronate transport in via proton symport Benzoic Acid Glucuronide, periplasmatic
   Benzoic Acid Glucuronide [periplasm] + proton [periplasm] -> Benzoic Acid Glucuronide [cytosol] + proton [cytosol]

299. beta-glucuronidase reaction product export Benzoate, periplasmatic
   benzoate [cytosol] -> benzoate [periplasm]

300. benzoate diffusion extracellular to periplasm
   benzoate [extracellular space] <-> benzoate [periplasm]

301. chenodeoxycholate diffusion extracellular to periplasm
   chenodeoxycholate [extracellular space] <-> chenodeoxycholate [periplasm]

302. Bile acid transport, chenodeoxycholate, periplasmatic
   chenodeoxycholate [periplasm] + proton [periplasm] <-> chenodeoxycholate [cytosol] + proton [cytosol]

303. calcium(2+) diffusion extracellular to periplasm, EC 3.6.3.8
   calcium(2+) [extracellular space] <-> calcium(2+) [periplasm]

304. Calcium transport via proton antiport, irreversible, periplasmatic
   calcium(2+) [periplasm] + proton [cytosol] -> calcium(2+) [cytosol] + proton [periplasm]

305. S-carboxy ibuprofen glucuronide diffusion extracellular to periplasm
   S-carboxy ibuprofen glucuronide [extracellular space] <-> S-carboxy ibuprofen glucuronide [periplasm]

306. Glucuronate transport in via proton symport (in),S-carboxy ibuprofen glucuronide, periplasmatic
   S-carboxy ibuprofen glucuronide [periplasm] + proton [periplasm] -> S-carboxy ibuprofen glucuronide [cytosol] + proton [cytosol]

307. beta-glucuronidase reaction product export,S-carboxy ibuprofen, periplasmatic
   S-carboxy ibuprofen [cytosol] -> S-carboxy ibuprofen [periplasm]

308. S-carboxy ibuprofen diffusion extracellular to periplasm
   S-carboxy ibuprofen [extracellular space] <-> S-carboxy ibuprofen [periplasm]

309. Cob(I)alamin diffusion extracellular to periplasm
   Cob(I)alamin [extracellular space] <-> Cob(I)alamin [periplasm]

310. Cob(1)alamin transport via ABC system, periplasmatic, EC 3.6.3.33
   ATP [cytosol] + Cob(I)alamin [periplasm] + Water [cytosol] -> ADP [cytosol] + Cob(I)alamin [cytosol] + proton [cytosol] + hydrogenphosphate [cytosol]

311. Cobalamin secretion, periplasmatic
   Cob(I)alamin [cytosol] -> Cob(I)alamin [periplasm]

312. Cob(II)alamin diffusion extracellular to periplasm
   Cob(II)alamin [extracellular space] <-> Cob(II)alamin [periplasm]

313. Cob(II)alamin transport via ABC system, periplasmatic
   ATP [cytosol] + Cob(II)alamin [periplasm] + Water [cytosol] -> ADP [cytosol] + Cob(II)alamin [cytosol] + proton [cytosol] + hydrogenphosphate [cytosol]

314. Carbamazepine Glucuronide diffusion extracellular to periplasm
   Carbamazepine Glucuronide [extracellular space] <-> Carbamazepine Glucuronide [periplasm]

315. Glucuronate transport in via proton symport Carbamazepine Glucuronide, periplasmatic
   Carbamazepine Glucuronide [periplasm] + proton [periplasm] -> Carbamazepine Glucuronide [cytosol] + proton [cytosol]

316. beta-glucuronidase reaction product export Carbamazepine, periplasmatic
   Carbamazepine [cytosol] -> Carbamazepine [periplasm]

317. Carbamazepine diffusion extracellular to periplasm
   Carbamazepine [extracellular space] <-> Carbamazepine [periplasm]

318. cadmium transport out via ABC system, periplasmatic
   ATP [cytosol] + Cadmium [cytosol] + Water [cytosol] -> ADP [cytosol] + Cadmium [periplasm] + proton [cytosol] + hydrogenphosphate [cytosol]

319. Cadmium diffusion extracellular to periplasm
   Cadmium [extracellular space] <-> Cadmium [periplasm]

320. CD6168 Glucuronide diffusion extracellular to periplasm
   CD6168 Glucuronide [extracellular space] <-> CD6168 Glucuronide [periplasm]

321. Glucuronate transport in via proton symport CD6168 Glucuronide, periplasmatic
   CD6168 Glucuronide [periplasm] + proton [periplasm] -> CD6168 Glucuronide [cytosol] + proton [cytosol]

322. beta-glucuronidase reaction product export CD6168, periplasmatic
   CD6168 [cytosol] -> CD6168 [periplasm]

323. CD6168 diffusion extracellular to periplasm
   CD6168 [extracellular space] <-> CD6168 [periplasm]

324. L-cysteinylglycine diffusion extracellular to periplasm
   L-cysteinylglycine [extracellular space] <-> L-cysteinylglycine [periplasm]

325. L-cysteinylglycine transport via ABC system, periplasmatic
   ATP [cytosol] + L-cysteinylglycine [periplasm] + Water [cytosol] -> ADP [cytosol] + L-cysteinylglycine [cytosol] + proton [cytosol] + hydrogenphosphate [cytosol]

326. Chloramphenicol 3-Glucuronide diffusion extracellular to periplasm
   Chloramphenicol 3-Glucuronide [extracellular space] <-> Chloramphenicol 3-Glucuronide [periplasm]

327. Glucuronate transport in via proton symport Chloramphenicol 3-Glucuronide, periplasmatic
   Chloramphenicol 3-Glucuronide [periplasm] + proton [periplasm] -> Chloramphenicol 3-Glucuronide [cytosol] + proton [cytosol]

328. beta-glucuronidase reaction product export Chloramphenicol, periplasmatic
   Chloramphenicol [cytosol] -> Chloramphenicol [periplasm]

329. Chloramphenicol diffusion extracellular to periplasm
   Chloramphenicol [extracellular space] <-> Chloramphenicol [periplasm]

330. Cholate diffusion extracellular to periplasm
   Cholate [extracellular space] <-> Cholate [periplasm]

331. Bile acid transport, cholate, periplasmatic
   Cholate [periplasm] + proton [periplasm] <-> Cholate [cytosol] + proton [cytosol]

332. Choline diffusion extracellular to periplasm
   Choline [extracellular space] <-> Choline [periplasm]

333. choline transport via proton symport, reversible, periplasmatic
   Choline [periplasm] + proton [periplasm] <-> Choline [cytosol] + proton [cytosol]

334. Citrate diffusion extracellular to periplasm
   Citrate [extracellular space] <-> Citrate [periplasm]

335. Citrate transport via succinate antiport, periplasmatic
   Citrate [periplasm] + Succinate [cytosol] <-> Citrate [cytosol] + Succinate [periplasm]

336. succinate transport via proton symport (2 H), periplasmatic
   2 proton [periplasm] + Succinate [periplasm] -> 2 proton [cytosol] + Succinate [cytosol]

337. Succinate transport via diffusion, periplasmatic
   Succinate [cytosol] <-> Succinate [periplasm]

338. Succintate transport via proton symport (3 H), periplasmatic
   3 proton [periplasm] + Succinate [periplasm] -> 3 proton [cytosol] + Succinate [cytosol]

339. Succinate diffusion extracellular to periplasm
   Succinate [extracellular space] <-> Succinate [periplasm]

340. Carboxycelecoxib Glucuronide diffusion extracellular to periplasm
   Carboxycelecoxib Glucuronide [extracellular space] <-> Carboxycelecoxib Glucuronide [periplasm]

341. Glucuronate transport in via proton symport Carboxycelecoxib Glucuronide, periplasmatic
   Carboxycelecoxib Glucuronide [periplasm] + proton [periplasm] -> Carboxycelecoxib Glucuronide [cytosol] + proton [cytosol]

342. beta-glucuronidase reaction product export Carboxycelecoxib, periplasmatic
   Carboxycelecoxib [cytosol] -> Carboxycelecoxib [periplasm]

343. Carboxycelecoxib diffusion extracellular to periplasm
   Carboxycelecoxib [extracellular space] <-> Carboxycelecoxib [periplasm]

344. Celecoxib Glucuronide diffusion extracellular to periplasm
   Celecoxib Glucuronide [extracellular space] <-> Celecoxib Glucuronide [periplasm]

345. Glucuronate transport in via proton symport Celecoxib Glucuronide, periplasmatic
   Celecoxib Glucuronide [periplasm] + proton [periplasm] -> Celecoxib Glucuronide [cytosol] + proton [cytosol]

346. beta-glucuronidase reaction product export Celecoxib, periplasmatic
   Celecoxib [cytosol] -> Celecoxib [periplasm]

347. Celecoxib diffusion extracellular to periplasm
   Celecoxib [extracellular space] <-> Celecoxib [periplasm]

348. beta-glucuronidase reaction product export Clopidogrel Carboxylic Acid, periplasmatic
   Clopidogrel Carboxylic Acid [cytosol] -> Clopidogrel Carboxylic Acid [periplasm]

349. Clopidogrel Carboxylic Acid diffusion extracellular to periplasm
   Clopidogrel Carboxylic Acid [extracellular space] <-> Clopidogrel Carboxylic Acid [periplasm]

350. Clopidogrel Acyl-Beta-D-Glucuronide diffusion extracellular to periplasm
   Clopidogrel Acyl-Beta-D-Glucuronide [extracellular space] <-> Clopidogrel Acyl-Beta-D-Glucuronide [periplasm]

351. Glucuronate transport in via proton symport Clopidogrel Acyl-Beta-D-Glucuronide, periplasmatic
   Clopidogrel Acyl-Beta-D-Glucuronide [periplasm] + proton [periplasm] -> Clopidogrel Acyl-Beta-D-Glucuronide [cytosol] + proton [cytosol]

352. Chloride diffusion extracellular to periplasm
   Chloride [extracellular space] <-> Chloride [periplasm]

353. Major Facilitator(MFS) TCDB:2.A.1.14.6, periplasmatic
   Chloride [periplasm] <-> Chloride [cytosol]

354. carbon dioxide diffusion extracellular to periplasm
   Carbon dioxide [extracellular space] <-> Carbon dioxide [periplasm]

355. CO2 Transporter via Diffusion, periplasmatic
   Carbon dioxide [periplasm] <-> Carbon dioxide [cytosol]

356. Co2+ diffusion extracellular to periplasm
   Co2+ [extracellular space] <-> Co2+ [periplasm]

357. cobalt transport in/out via permease (no H+), periplasmatic
   Co2+ [cytosol] <-> Co2+ [periplasm]

358. L-Carnitine diffusion extracellular to periplasm
   L-Carnitine [extracellular space] <-> L-Carnitine [periplasm]

359. Carnitine/butyrobetaine antiporter, periplasmatic
   L-Carnitine [periplasm] + gamma-butyrobetaine [cytosol] <-> L-Carnitine [cytosol] + gamma-butyrobetaine [periplasm]

360. gamma-butyrobetaine diffusion extracellular to periplasm
   gamma-butyrobetaine [extracellular space] <-> gamma-butyrobetaine [periplasm]

361. beta-glucuronidase reaction product export cerivastatin-M1, periplasmatic
   cerivastatin-M1 [cytosol] -> cerivastatin-M1 [periplasm]

362. cerivastatin-M1 diffusion extracellular to periplasm
   cerivastatin-M1 [extracellular space] <-> cerivastatin-M1 [periplasm]

363. beta-glucuronidase reaction product export cerivastatin-M23, periplasmatic
   cerivastatin-M23 [cytosol] -> cerivastatin-M23 [periplasm]

364. cerivastatin-M23 diffusion extracellular to periplasm
   cerivastatin-M23 [extracellular space] <-> cerivastatin-M23 [periplasm]

365. cytosine diffusion extracellular to periplasm
   cytosine [extracellular space] <-> cytosine [periplasm]

366. cytosine transport in via proton symport, periplasmatic
   cytosine [periplasm] + proton [periplasm] -> cytosine [cytosol] + proton [cytosol]

367. crotonobetaine diffusion extracellular to periplasm
   crotonobetaine [extracellular space] <-> crotonobetaine [periplasm]

368. Crotonobetaine transport, periplasmatic
   crotonobetaine [cytosol] -> crotonobetaine [periplasm]

369. Cu2+ diffusion extracellular to periplasm
   Cu2+ [extracellular space] <-> Cu2+ [periplasm]

370. Copper transport via ABC system, periplasmatic
   ATP [cytosol] + Cu2+ [periplasm] + Water [cytosol] -> ADP [cytosol] + Cu2+ [cytosol] + proton [cytosol] + hydrogenphosphate [cytosol]

371. Copper export via ATPase, periplasmatic
   ATP [cytosol] + Cu2+ [cytosol] + Water [cytosol] -> ADP [cytosol] + Cu2+ [periplasm] + proton [cytosol] + hydrogenphosphate [cytosol]

372. cerivastatin-M1-glucuronide diffusion extracellular to periplasm
   cerivastatin-M1-glucuronide [extracellular space] <-> cerivastatin-M1-glucuronide [periplasm]

373. Glucuronate transport in via proton symport cerivastatin-M1-glucuronide, periplasmatic
   cerivastatin-M1-glucuronide [periplasm] + proton [periplasm] -> cerivastatin-M1-glucuronide [cytosol] + proton [cytosol]

374. cerivastatin-M23-glucuronide diffusion extracellular to periplasm
   cerivastatin-M23-glucuronide [extracellular space] <-> cerivastatin-M23-glucuronide [periplasm]

375. Glucuronate transport in via proton symport cerivastatin-M23-glucuronide, periplasmatic
   cerivastatin-M23-glucuronide [periplasm] + proton [periplasm] -> cerivastatin-M23-glucuronide [cytosol] + proton [cytosol]

376. Cyanate diffusion extracellular to periplasm
   Cyanate [extracellular space] <-> Cyanate [periplasm]

377. Cyanate transport via proton symport, periplasmatic
   Cyanate [periplasm] + proton [periplasm] -> Cyanate [cytosol] + proton [cytosol]

378. Cytidine diffusion extracellular to periplasm
   Cytidine [extracellular space] <-> Cytidine [periplasm]

379. cytidine transport in via proton symport, periplasmatic
   Cytidine [periplasm] + proton [periplasm] -> Cytidine [cytosol] + proton [cytosol]

380. Cytidine Transport in via Sodium Symport, periplasmatic
   Cytidine [periplasm] + Sodium [periplasm] -> Cytidine [cytosol] + Sodium [cytosol]

381. Clonazepam diffusion extracellular to periplasm
   Clonazepam [extracellular space] <-> Clonazepam [periplasm]

382. Deaminated Amiodarone Glucuronide (M14) diffusion extracellular to periplasm
   Deaminated Amiodarone Glucuronide (M14) [extracellular space] <-> Deaminated Amiodarone Glucuronide (M14) [periplasm]

383. Glucuronate transport in via proton symport Deaminated Amiodarone Glucuronide (M14), periplasmatic
   Deaminated Amiodarone Glucuronide (M14) [periplasm] + proton [periplasm] -> Deaminated Amiodarone Glucuronide (M14) [cytosol] + proton [cytosol]

384. beta-glucuronidase reaction product export Deaminated Amiodarone (M5), periplasmatic
   Deaminated Amiodarone (M5) [cytosol] -> Deaminated Amiodarone (M5) [periplasm]

385. Deaminated Amiodarone (M5) diffusion extracellular to periplasm
   Deaminated Amiodarone (M5) [extracellular space] <-> Deaminated Amiodarone (M5) [periplasm]

386. 2-deoxyadenosine diffusion extracellular to periplasm
   2-deoxyadenosine [extracellular space] <-> 2-deoxyadenosine [periplasm]

387. deoxyadenosine transport in via proton symport reversible, periplasmatic
   2-deoxyadenosine [periplasm] + proton [periplasm] <-> 2-deoxyadenosine [cytosol] + proton [cytosol]

388. Diclofenac Acyl Glucuronide diffusion extracellular to periplasm
   Diclofenac Acyl Glucuronide [extracellular space] <-> Diclofenac Acyl Glucuronide [periplasm]

389. Glucuronate transport in via proton symport Diclofenac Acyl Glucuronide, periplasmatic
   Diclofenac Acyl Glucuronide [periplasm] + proton [periplasm] -> Diclofenac Acyl Glucuronide [cytosol] + proton [cytosol]

390. beta-glucuronidase reaction product export Diclofenac, periplasmatic
   Diclofenac [cytosol] -> Diclofenac [periplasm]

391. Diclofenac diffusion extracellular to periplasm
   Diclofenac [extracellular space] <-> Diclofenac [periplasm]

392. Deoxycytidine diffusion extracellular to periplasm
   Deoxycytidine [extracellular space] <-> Deoxycytidine [periplasm]

393. deoxycytidine transport in via proton symport reversible, periplasmatic
   Deoxycytidine [periplasm] + proton [periplasm] <-> Deoxycytidine [cytosol] + proton [cytosol]

394. Di-N-Desethylamiodarone Glucuronide Conjugate (DDEA_Glc)  diffusion extracellular to periplasm
   Di-N-Desethylamiodarone Glucuronide Conjugate (DDEA_Glc) [extracellular space] <-> Di-N-Desethylamiodarone Glucuronide Conjugate (DDEA_Glc) [periplasm]

395. Glucuronate transport in via proton symport Di-N-Desethylamiodarone Glucuronide Conjugate (DDEA_Glc), periplasmatic
   Di-N-Desethylamiodarone Glucuronide Conjugate (DDEA_Glc) [periplasm] + proton [periplasm] -> Di-N-Desethylamiodarone Glucuronide Conjugate (DDEA_Glc) [cytosol] + proton [cytosol]

396. beta-glucuronidase reaction product export Di-N-Desethylamiodarone (DDEA), periplasmatic
   Di-N-Desethylamiodarone (DDEA) [cytosol] -> Di-N-Desethylamiodarone (DDEA) [periplasm]

397. Di-N-Desethylamiodarone (DDEA)  diffusion extracellular to periplasm
   Di-N-Desethylamiodarone (DDEA) [extracellular space] <-> Di-N-Desethylamiodarone (DDEA) [periplasm]

398. Desmethylastemozole Glucuronide diffusion extracellular to periplasm
   Desmethylastemozole Glucuronide [extracellular space] <-> Desmethylastemozole Glucuronide [periplasm]

399. Glucuronate transport in via proton symport Desmethylastemozole Glucuronide, periplasmatic
   Desmethylastemozole Glucuronide [periplasm] + proton [periplasm] -> Desmethylastemozole Glucuronide [cytosol] + proton [cytosol]

400. beta-glucuronidase reaction product export Desmethylastemizole, periplasmatic
   Desmethylastemizole [cytosol] -> Desmethylastemizole [periplasm]

401. Desmethylastemizole diffusion extracellular to periplasm
   Desmethylastemizole [extracellular space] <-> Desmethylastemizole [periplasm]

402. Gemcitabine diffusion extracellular to periplasm
   Gemcitabine [extracellular space] <-> Gemcitabine [periplasm]

403. Cytidine Deaminase (Gemcitabine), periplasmatic
   Gemcitabine + Water + proton -> 2,2-Difluorodeoxyuridine + Ammonium  (periplasm)

404. 2,2-Difluorodeoxyuridine diffusion extracellular to periplasm
   2,2-Difluorodeoxyuridine [extracellular space] <-> 2,2-Difluorodeoxyuridine [periplasm]

405. Deoxyguanosine diffusion extracellular to periplasm
   Deoxyguanosine [extracellular space] <-> Deoxyguanosine [periplasm]

406. deoxyguanosine transport in via proton symport, periplasmatic
   Deoxyguanosine [periplasm] + proton [periplasm] -> Deoxyguanosine [cytosol] + proton [cytosol]

407. 2,3-dihydroxicinnamic acid diffusion extracellular to periplasm
   2,3-dihydroxicinnamic acid [extracellular space] <-> 2,3-dihydroxicinnamic acid [periplasm]

408. 2,3-dihydroxicinnamic acid transport in via proton symport reversible, periplasmatic
   2,3-dihydroxicinnamic acid [periplasm] + proton [periplasm] <-> 2,3-dihydroxicinnamic acid [cytosol] + proton [cytosol]

409. 3-(2,3-Dihydroxyphenyl)propanoate diffusion extracellular to periplasm
   3-(2,3-Dihydroxyphenyl)propanoate [extracellular space] <-> 3-(2,3-Dihydroxyphenyl)propanoate [periplasm]

410. 3-(2,3-Dihydroxyphenyl)propanoate transport in via proton symport reversible, periplasmatic
   3-(2,3-Dihydroxyphenyl)propanoate [periplasm] + proton [periplasm] <-> 3-(2,3-Dihydroxyphenyl)propanoate [cytosol] + proton [cytosol]

411. Digoxin 16-Glucuronide diffusion extracellular to periplasm
   Digoxin 16-Glucuronide [extracellular space] <-> Digoxin 16-Glucuronide [periplasm]

412. Glucuronate transport in via proton symport Digoxin 16-Glucuronide, periplasmatic
   Digoxin 16-Glucuronide [periplasm] + proton [periplasm] -> Digoxin 16-Glucuronide [cytosol] + proton [cytosol]

413. beta-glucuronidase reaction product export Digoxin, periplasmatic
   Digoxin [cytosol] -> Digoxin [periplasm]

414. Digoxin diffusion extracellular to periplasm
   Digoxin [extracellular space] <-> Digoxin [periplasm]

415. Deoxyinosine diffusion extracellular to periplasm
   Deoxyinosine [extracellular space] <-> Deoxyinosine [periplasm]

416. deoxyinosine transport in via proton symport, periplasmatic
   Deoxyinosine [periplasm] + proton [periplasm] -> Deoxyinosine [cytosol] + proton [cytosol]

417. Deleobuvir Glucuronide diffusion extracellular to periplasm
   Deleobuvir Glucuronide [extracellular space] <-> Deleobuvir Glucuronide [periplasm]

418. Glucuronate transport in via proton symport Deleobuvir Glucuronide, periplasmatic
   Deleobuvir Glucuronide [periplasm] + proton [periplasm] -> Deleobuvir Glucuronide [cytosol] + proton [cytosol]

419. beta-glucuronidase reaction product export Deleobuvir, periplasmatic
   Deleobuvir [cytosol] -> Deleobuvir [periplasm]

420. Deleobuvir diffusion extracellular to periplasm
   Deleobuvir [extracellular space] <-> Deleobuvir [periplasm]

421. Dimethylamine diffusion extracellular to periplasm
   Dimethylamine [extracellular space] <-> Dimethylamine [periplasm]

422. Dimethylamine transport via proton symport, reversible, periplasmatic
   Dimethylamine [periplasm] + proton [periplasm] <-> Dimethylamine [cytosol] + proton [cytosol]

423. Dimethyl sulfoxide diffusion extracellular to periplasm
   Dimethyl sulfoxide [extracellular space] <-> Dimethyl sulfoxide [periplasm]

424. Dimethyl sulfide diffusion extracellular to periplasm
   Dimethyl sulfide [extracellular space] <-> Dimethyl sulfide [periplasm]

425. beta-glucuronidase reaction product export 5-O-Desmethyl Donepezil, periplasmatic
   5-O-Desmethyl Donepezil [cytosol] -> 5-O-Desmethyl Donepezil [periplasm]

426. 5-O-Desmethyl Donepezil diffusion extracellular to periplasm
   5-O-Desmethyl Donepezil [extracellular space] <-> 5-O-Desmethyl Donepezil [periplasm]

427. beta-glucuronidase reaction product export 6-O-Desmethyldonepezil, periplasmatic
   6-O-Desmethyldonepezil [cytosol] -> 6-O-Desmethyldonepezil [periplasm]

428. 6-O-Desmethyldonepezil diffusion extracellular to periplasm
   6-O-Desmethyldonepezil [extracellular space] <-> 6-O-Desmethyldonepezil [periplasm]

429. Donepezil Metabolite M11 diffusion extracellular to periplasm
   Donepezil Metabolite M11 [extracellular space] <-> Donepezil Metabolite M11 [periplasm]

430. Glucuronate transport in via proton symport Donepezil Metabolite M11, periplasmatic
   Donepezil Metabolite M11 [periplasm] + proton [periplasm] -> Donepezil Metabolite M11 [cytosol] + proton [cytosol]

431. Donepezil Metabolite M12 diffusion extracellular to periplasm
   Donepezil Metabolite M12 [extracellular space] <-> Donepezil Metabolite M12 [periplasm]

432. Glucuronate transport in via proton symport Donepezil Metabolite M12, periplasmatic
   Donepezil Metabolite M12 [periplasm] + proton [periplasm] -> Donepezil Metabolite M12 [cytosol] + proton [cytosol]

433. Donepezil Metabolite M13 diffusion extracellular to periplasm
   Donepezil Metabolite M13 [extracellular space] <-> Donepezil Metabolite M13 [periplasm]

434. Glucuronate transport in via proton symport Donepezil Metabolite M13, periplasmatic
   Donepezil Metabolite M13 [periplasm] + proton [periplasm] -> Donepezil Metabolite M13 [cytosol] + proton [cytosol]

435. Donepezil Metabolite M14 diffusion extracellular to periplasm
   Donepezil Metabolite M14 [extracellular space] <-> Donepezil Metabolite M14 [periplasm]

436. Glucuronate transport in via proton symport Donepezil Metabolite M14, periplasmatic
   Donepezil Metabolite M14 [periplasm] + proton [periplasm] -> Donepezil Metabolite M14 [cytosol] + proton [cytosol]

437. beta-glucuronidase reaction product export Donepezil Metabolite M9, periplasmatic
   Donepezil Metabolite M9 [cytosol] -> Donepezil Metabolite M9 [periplasm]

438. Donepezil Metabolite M9 diffusion extracellular to periplasm
   Donepezil Metabolite M9 [extracellular space] <-> Donepezil Metabolite M9 [periplasm]

439. Etravarine Dihydroxylated Glucuronide diffusion extracellular to periplasm
   Etravarine Dihydroxylated Glucuronide [extracellular space] <-> Etravarine Dihydroxylated Glucuronide [periplasm]

440. Glucuronate transport in via proton symport Etravarine Dihydroxylated Glucuronide, periplasmatic
   Etravarine Dihydroxylated Glucuronide [periplasm] + proton [periplasm] -> Etravarine Dihydroxylated Glucuronide [cytosol] + proton [cytosol]

441. beta-glucuronidase reaction product export Etravarine Dihydroxylated (M4  M5  M6), periplasmatic
   Etravarine Dihydroxylated (M4, M5, M6) [cytosol] -> Etravarine Dihydroxylated (M4, M5, M6) [periplasm]

442. Etravarine Dihydroxylated (M4, M5, M6) diffusion extracellular to periplasm
   Etravarine Dihydroxylated (M4, M5, M6) [extracellular space] <-> Etravarine Dihydroxylated (M4, M5, M6) [periplasm]

443. Dihydroxyvoriconazole Glucuronide diffusion extracellular to periplasm
   Dihydroxyvoriconazole Glucuronide [extracellular space] <-> Dihydroxyvoriconazole Glucuronide [periplasm]

444. Glucuronate transport in via proton symport Dihydroxyvoriconazole Glucuronide, periplasmatic
   Dihydroxyvoriconazole Glucuronide [periplasm] + proton [periplasm] -> Dihydroxyvoriconazole Glucuronide [cytosol] + proton [cytosol]